Pathway: Nitrogen metabolism - Haloplanus rubicundus CBA1113
KEGG pathway haj00910
Organism: Haloplanus rubicundus CBA1113 (Prokaryotes > Archaea > Methanobacteriota > Haloplanus)
The steps and any description are KEGG's general ones. This genome's genes are matched to them by orthology.
Class: Metabolism > Energy metabolism

The biological process of the nitrogen cycle is a complex interplay among different microorganisms catalyzing different reactions, where nitrogen is found in various oxidation states ranging from +5 in nitrate to -3 in ammonia. The core nitrogen cycle involves four reduction pathways and two oxidation pathways. Nitrogen fixation is the process of reducing atmospheric molecular nitrogen to ammonia, a biologically useful reduced form incorporated into amino acids and other vital compounds. The ability of fixing atmospheric nitrogen by the nitrogenase enzyme complex is present in restricted prokaryotes (diazotrophs). The other reduction pathways are assimilatory nitrate reduction and dissimilatory nitrate reduction both for conversion to ammonia, and denitrification. Denitrification is a respiration in which nitrate or nitrite is reduced as a terminal electron acceptor under low oxygen or anoxic conditions, producing gaseous nitrogen compounds (N2, NO and N2O) to the atmosphere. The two oxidation pathways are nitrification and anaerobic ammonium oxidation (anammox). Nitrification is the oxidation of ammonia (NH3) with oxygen into nitrite followed by the oxidation of nitrite into nitrate. The first step is performed by ammonia-oxidizing microorganisms (e.g., Nitrosomonas and Nitrosococcus) and the second step by nitrite-oxidizing microorganisms (e.g., Nitrobacter). Anammox is a biochemical process of oxidizing ammonium (NH4+) into dinitrogen gas (N2) using nitrite as an electron acceptor. It occurs in the anammoxosome, a membrane bound compartment inside the cytoplasm, of anammox bacteria (e.g., Planctomycetes).

## Reactions
Nitrite => Nitric oxide. Nitric oxide + H2O + Ferricytochrome c <=> Nitrite + Ferrocytochrome c + H+ (R00783, EC 1.7.2.1). Catalysed by nitrite reductase (NO-forming): nirK (DU500_14215).
Nitrite => Nitric oxide. Nitric oxide + H2O + Oxidized azurin <=> Nitrite + Reduced azurin + H+ (R00785, EC 1.7.2.1). Catalysed by nitrite reductase (NO-forming): nirK.
Nitric oxide => Nitrous oxide. 2 Nitric oxide + 2 Ferrocytochrome c + 2 H+ <=> Nitrous oxide + 2 Ferricytochrome c + H2O (R00294, EC 1.7.2.5). Catalysed by nitric oxide reductase subunit B: DU500_13730.
Nitrite => Ammonia. Ammonia + 2 H2O + 6 Oxidized ferredoxin <=> Nitrite + 6 Reduced ferredoxin + 6 H+ (R00790, EC 1.7.7.1). Catalysed by ferredoxin-nitrite reductase: DU500_03060.
Ammonia => L-Glutamine. ATP + L-Glutamate + Ammonia <=> ADP + Orthophosphate + L-Glutamine (R00253, EC 6.3.1.2). Catalysed by glutamine synthetase: glnA (DU500_02075), DU500_02455.
L-Glutamine => L-Glutamate. 2 L-Glutamate + 2 Oxidized ferredoxin <=> L-Glutamine + 2-Oxoglutarate + 2 Reduced ferredoxin + 2 H+ (R00021, EC 1.4.7.1). Catalysed by glutamate synthase (ferredoxin): DU500_08410.
L-Glutamate <=> Ammonia. L-Glutamate + NAD+ + H2O <=> 2-Oxoglutarate + Ammonia + NADH + H+ (R00243, EC 1.4.1.2, 1.4.1.3). Catalysed by glutamate dehydrogenase: DU500_12460; glutamate dehydrogenase (NAD(P)+): DU500_12925.
L-Glutamate <=> Ammonia. L-Glutamate + NADP+ + H2O <=> 2-Oxoglutarate + Ammonia + NADPH + H+ (R00248, EC 1.4.1.3). Catalysed by glutamate dehydrogenase (NAD(P)+): DU500_12925.
CO2 => HCO3-. HCO3- + H+ <=> CO2 + H2O (R10092, EC 4.2.1.1). Catalysed by carbonic anhydrase: DU500_09515.
Formamide => Ammonia + Formate. Formamide + H2O <=> Formate + Ammonia (R00524, EC 3.5.1.49). Catalysed by formamidase: DU500_08890, DU500_08915.
Nitrile => Ammonia. Nitrile + 2 H2O <=> Carboxylate + Ammonia (R00540, EC 3.5.5.1). Catalysed by nitrilase: DU500_09300.
